525371.3 (emmamglass/ProbioticsAndWomensHealth): Tyrosine metabolism
Organism: Pseudoroseomonas cervicalis ATCC 49957
15 reactions and 17 genes.
The model file names no subsystems; reactions are grouped by the subsystem or pathway that their identifiers have in BiGG, VMH, KEGG or MetaCyc, so a group may be only a fragment of its pathway.
Identifiers like rgi:RGI145_14215 are KEGG genes, often of other species, which seem to stand in for this genome's matching genes.

1. Adrenaline Oxidase (rxn21212_c), EC 1.4.3.4
   L-Adrenaline + H2O + O2 => H2O2 + Methanamine + 3,4-Dihydroxymandelaldehyde  (cytosol)
   Genes: rgi:RGI145_14215

2. 3,4-Dihydroxyphenylglycolaldehyde Reductase (rxn38318_c), EC 1.1.1.1
   3,4-Dihydroxymandelaldehyde + NADH + H+ <=> 3,4-Dihydroxyphenylethyleneglycol + NAD  (cytosol)
   Genes: srd:SD10_00115 or rle:pRL90098 or hma:pNG7103 or pca:Pcar_2506 or acr:Acry_0843 or btrm:SAMEA390648701043

3. Normetanephrine Oxidase (rxn21214_c), EC 1.4.3.4
   L-Normetanephrine + H2O + O2 => 3-Methoxy-4-hydroxyphenylglycolaldehyde + NH3 + H2O2  (cytosol)
   Genes: rgi:RGI145_14215

4. 4-(2-Aminoethyl)-1,2-benzenediol:oxygen (rxn27000_c), EC 1.4.3.21, 1.4.3.4, 1.4.3.6
   Dopamine + H2O + O2 => Protocatechuatealdehyde + NH3 + H2O2  (cytosol)
   Genes: rgi:RGI145_14215

5. Tyramine:oxygen oxidoreductase(deaminating)(flavin-containing) (rxn01715_c), EC 1.4.3.21, 1.4.3.4, 1.4.3.6
   Tyramine + H2O + O2 => 4-Hydroxyphenylacetaldehyde + NH3 + H2O2  (cytosol)
   Genes: rgi:RGI145_14215

6. Metanephrine Oxidase (rxn21216_c), EC 1.4.3.4
   L-Metanephrine + H2O + O2 => H2O2 + Methanamine + 3-Methoxy-4-hydroxyphenylglycolaldehyde  (cytosol)
   Genes: rgi:RGI145_14215

7. 3-Methoxytyramine:Oxygen Oxidoreductase (Deaminating) (Copper-Containing) (rxn03342_c), EC 1.4.3.4
   3-Methoxytyramine + H2O + O2 => 3-Methoxy-4-hydroxyphenylacetaldehyde + NH3 + H2O2  (cytosol)
   Genes: rgi:RGI145_14215

8. Noradrenaline Oxidase (rxn21211_c), EC 1.4.3.4
   Arterenol + H2O + O2 => NH3 + H2O2 + 3,4-Dihydroxymandelaldehyde  (cytosol)
   Genes: rgi:RGI145_14215

9. Homogentisate 1,2-dioxygenase (rxn32572_c), EC 1.13.11.5
   Homogentisate + O2 => 4-Maleylacetoacetate + H+  (cytosol)
   Genes: rgi:RGI145_15215

10. 5-Oxopent-3-ene-1,2,5-tricarboxylate carboxy-lyase (rxn03041_c), EC 4.1.1.68
   5-Carboxy-2-oxohept-3-enedioate + H+ => 2-Hydroxyhepta-2,4-dienedioate + CO2  (cytosol)
   Genes: strt:A8713_00810 or mwa:E4K62_04365

11. rxn02885 (rxn02885_c), EC 5.3.2.M1, 5.3.3.-
   2-Oxohept-3-enedioate <=> 2-Hydroxyhepta-2,4-dienedioate  (cytosol)
   Genes: strt:A8713_00810 or mwa:E4K62_04365

12. 3-Maleylpyruvate cis-trans-isomerase (rxn02728_c), EC 5.2.1.2, 5.2.1.4
   Maleylpyruvate <=> 3-Fumarylpyruvate  (cytosol)
   Genes: sphi:TS85_15085

13. 3-Fumarylpyruvate Fumarylhydrolase (rxn00801_c), EC 3.7.1.-, 3.7.1.20, 3.7.1.5
   3-Fumarylpyruvate + H2O => Pyruvate + H+ + Fumarate  (cytosol)
   Genes: masw:AM586_03090 or lne:FZC33_32725 or gjf:M493_07445

14. rxn01203 (rxn01203_c), EC 4.1.2.-
   Pyruvate + 4-Oxobutanoate <=> 2,4-Dihydroxyhept-2-enedioate  (cytosol)
   Genes: rpc:RPC_1700 or rua:D1823_21430

15. 4-Fumarylacetoacetate fumarylhydrola (rxn38106_c), EC 3.7.1.2
   Fumarylacetoacetate + H2O => H+ + Fumarate + Acetoacetate  (cytosol)
   Genes: rgi:RGI145_15210